AGORA2 Salmonella enterica subsp enterica serovar Enteritidis str CDC 2010K 1729: Biotin metabolism
Organism: Salmonella enterica subsp enterica serovar Enteritidis str CDC 2010K 1729
17 reactions and 9 genes.

1. 8-amino-7-oxononanoate synthase, EC 2.3.1.47
   L-alanine + proton + Pimeloyl-CoA ⇌ 8-Amino-7-oxononanoate + Carbon dioxide + Coenzyme A  (cytosol)
   MetaNetX MNXR733

2. adenosylmethionine-8-amino-7-oxononanoate transaminase, EC 2.6.1.62
   8-Amino-7-oxononanoate + S-Adenosyl-L-methionine ⇌ S-Adenosyl-4-methylthio-2-oxobutanoate + 7,8-Diaminononanoate  (cytosol)
   Genes: 885383.3.1596.peg
   MetaNetX MNXR700

3. dethiobiotin synthase, EC 6.3.3.3
   ATP + Carbon dioxide + 7,8-Diaminononanoate → ADP + Dethiobiotin + 3 proton + hydrogenphosphate  (cytosol)
   Genes: 885383.3.1600.peg or 885383.3.2481.peg
   MetaNetX MNXR1455

4. Biotin synthase, EC 2.8.1.6
   S-Adenosyl-L-methionine + Dethiobiotin + Sulfur → Biotin + 5-Deoxyadenosine + proton + L-methionine  (cytosol)
   Genes: 885383.3.1597.peg
   MetaNetX MNXR81823

5. Biotin sulfoxide reductase, EC 1.-.-.-
   d-biotin d-sulfoxide + proton + Nicotinamide adenine dinucleotide - reduced → Biotin + Water + Nicotinamide adenine dinucleotide  (cytosol)
   Genes: SEEE1729_RS41785
   MetaNetX MNXR26767

6. Biotin sulfoxide reductase, EC 1.-.-.-
   d-biotin d-sulfoxide + proton + Nicotinamide adenine dinucleotide phosphate - reduced → Biotin + Water + Nicotinamide adenine dinucleotide phosphate  (cytosol)
   Genes: SEEE1729_RS41785
   MetaNetX MNXR26768

7. biotin-carboxyl-carrier-protein:carbon-dioxide ligase (ADP-forming)
   Holocarboxylase (biotin covalent bound to Lys residue of apoC) + ATP + Bicarbonate → ADP + Carboxybiotin-carboxyl-carrier protein + proton + hydrogenphosphate  (cytosol)
   Genes: SEEE1729_RS42640 and unknown gene and SEEE1729_RS24180 and SEEE1729_RS42645

8. Malonyl-CoA methyltransferase BioC, EC 2.1.1.197
   S-Adenosyl-L-methionine + Malonyl-CoA → S-Adenosyl-L-homocysteine + Malonyl-CoA methyl ester  (cytosol)

9. Malonyl-CoA condensation catalyzed by FabH
   proton + Malonyl-[acyl-carrier protein] + Malonyl-CoA methyl ester → 3-ketoglutaryl-ACP methyl ester + Carbon dioxide + Coenzyme A  (cytosol)

10. 3-ketoacyl-ACP-reductase (FabG)
   3-ketoglutaryl-ACP methyl ester + proton + Nicotinamide adenine dinucleotide phosphate - reduced → 3-hydroxyglutaryl-ACP methyl ester + Nicotinamide adenine dinucleotide phosphate  (cytosol)

11. 3-hydroxyacyl-ACP-dehydratase (FabZ)
   3-hydroxyglutaryl-ACP methyl ester → Enoylglutaryl-ACP methyl ester + Water  (cytosol)

12. Enoyl-ACP-reductase (FabI)
   Enoylglutaryl-ACP methyl ester + proton + Nicotinamide adenine dinucleotide phosphate - reduced → Glutaryl-ACP methyl ester + Nicotinamide adenine dinucleotide phosphate  (cytosol)

13. Glutaryl-ACP condensation catalyzed by FabB or FabF
   Glutaryl-ACP methyl ester + proton + Malonyl-[acyl-carrier protein] → 3-ketopimeloyl-ACP methyl ester + acyl carrier protein + Carbon dioxide  (cytosol)

14. 3-ketoacyl-ACP-reductase (FabG)
   3-ketopimeloyl-ACP methyl ester + proton + Nicotinamide adenine dinucleotide phosphate - reduced → 3-hydroxypimeloyl-ACP methyl ester + Nicotinamide adenine dinucleotide phosphate  (cytosol)

15. 3-hydroxyacyl-ACP-dehydratase (FabZ)
   3-hydroxypimeloyl-ACP methyl ester → Enoylpimeloyl-ACP methyl ester + Water  (cytosol)

16. Enoyl-ACP-reductase (FabI)
   Enoylpimeloyl-ACP methyl ester + proton + Nicotinamide adenine dinucleotide phosphate - reduced → Nicotinamide adenine dinucleotide phosphate + Pimeloyl-ACP methyl ester  (cytosol)

17. Cleavage of ester from pimeloyl-ACP methyl ester (BioH), EC 3.1.1.85
   Water + Pimeloyl-ACP methyl ester → proton + methanol + Pimeloyl-ACP  (cytosol)
   Genes: 885383.3.3615_4.peg